blankName (bioengtaltech/eciYali5-GEM): Folate biosynthesis
Organism: Yarrowia lipolytica CLIB122
13 reactions and 9 genes.

1. dihydroneopterin aldolase (347)
   7,8-dihydroneopterin -> 2-amino-6-(hydroxymethyl)-7,8-dihydropteridin-4-ol + glycolaldehyde  (mitochondrion)
   Genes: YALI0A02541g

2. 2-amino-4-hydroxy-6-hydroxymethyldihydropteridine diphosphokinase (17)
   2-amino-6-(hydroxymethyl)-7,8-dihydropteridin-4-ol + ATP -> H+_p+1 + (2-amino-4-hydroxy-7,8-dihydropteridin-6-yl)methyl trihydrogen diphosphate + AMP  (mitochondrion)
   Genes: YALI0A02541g

3. dihydrofolate reductase (345)
   NADPH + H+_p+1 + dihydrofolic acid -> THF + NADP(+)  (mitochondrion)
   Genes: YALI0C12771g

4. dihydropteroate synthase (351)
   (2-amino-4-hydroxy-7,8-dihydropteridin-6-yl)methyl trihydrogen diphosphate + 4-aminobenzoate -> diphosphate + 7,8-dihydropteroate  (mitochondrion)
   Genes: YALI0A02541g

5. dihydropteroate synthase (350)
   2-amino-6-(hydroxymethyl)-7,8-dihydropteridin-4-ol + 4-aminobenzoate -> H2O + 7,8-dihydropteroate  (mitochondrion)
   Genes: YALI0A02541g

6. dihydroneopterin monophosphate dephosphorylase (348)
   H2O + 7,8-dihydroneopterin 3'-phosphate -> 7,8-dihydroneopterin + phosphate  (cytoplasm)
   Genes: YALI0E33495g

7. GTP cyclohydrolase I (524)
   GTP + H2O -> H+_p+1 + 7,8-dihydroneopterin 3'-triphosphate + formate  (cytoplasm)
   Genes: YALI0A10310g

8. tetrahydrofolate:L-glutamate gamma-ligase (ADP-forming) (1031)
   ATP + THF + L-glutamate <-> H+_p+1 + ADP + phosphate + 5,6,7,8-tetrahydrofolyl-L-glutamic acid  (cytoplasm)
   Genes: YALI0A10032g or YALI0E24497g

9. dihydrofolate reductase (344)
   H+_p+1 + NADPH + dihydrofolic acid -> NADP(+) + THF  (cytoplasm)
   Genes: YALI0C12771g

10. alkaline phosphatase (dihydroneopterin) (188)
   7,8-dihydroneopterin 3'-triphosphate + 3 H2O -> 2 H+_p+1 + 7,8-dihydroneopterin + 3 phosphate  (cytoplasm)
   Genes: YALI0F16709g

11. 4-amino-4-deoxychorismate synthase (66)
   chorismate + L-glutamine -> 4-amino-4-deoxychorismate + L-glutamate  (cytoplasm)
   Genes: YALI0A05379g

12. 4-aminobenzoate synthase (67)
   4-amino-4-deoxychorismate -> pyruvate + H+_p+1 + 4-aminobenzoate  (cytoplasm)
   Genes: YALI0D16269g

13. dihydrofolate synthase (346)
   ATP + 7,8-dihydropteroate + L-glutamate -> H+_p+1 + ADP + phosphate + dihydrofolic acid  (cytoplasm)
   Genes: YALI0A10032g or YALI0E24497g

Genes: YALI0A10032g, YALI0E24497g, YALI0A02541g, YALI0F16709g, YALI0C12771g, YALI0E33495g, YALI0A10310g, YALI0A05379g, YALI0D16269g